One subsystem of SRR22360846_bin.1 (ParkinsonLab/Chicken_microbiome), a genome-scale metabolic model of an organism or community that the file does not name: 8 reactions and 2 genes.

reaction | equation | compartment | EC | gene rule | PMID
4-hydroxybenzaldehyde:NAD+ oxidoreductase | H2O + NAD + p-Hydroxybenzaldehyde <-> 2 H+ + NADH + 4-Hydroxybenzoate | cytosol | 1.2.1.28 | - | -
Benzaldehyde:NAD+ oxidoreductase | H2O + NAD + Benzaldehyde <-> 2 H+ + NADH + Benzoate | cytosol | 1.2.1.29 | k141_73194_12475_11051 | -
Phenylethylalcohol:NAD+ oxidoreductase | NAD + 2-phenylethanol <-> H+ + NADH + alpha-Tolualdehyde | cytosol | 1.1.1.1 | k141_73194_14864_13722 | -
4-Hydroxyphenylethanol:NAD+ oxidoreductase | NAD + Tyrosol <-> H+ + NADH + 4-Hydroxyphenylacetaldehyde | cytosol | 1.1.1.1 | k141_73194_14864_13722 | -
p-Methylbenzaldehyde:NADP+ oxidoreductase | H2O + NADP + p-Tolualdehyde <-> 2 H+ + NADPH + Toluate | cytosol | 1.2.1.28 | - | -
rxn03934 | H2O + NADP + o-Tolualdehyde <-> 2 H+ + NADPH + o-Toluate | cytosol | 1.2.1.28 | - | -
rxn03935 | H2O + NADP + m-Tolualdehyde <-> 2 H+ + NADPH + m-toluate | cytosol | 1.2.1.28 | - | -
3-hydroxybenzaldehyde:NAD+ oxidoreductase | H2O + NAD + 3-Hydroxybenzaldehyde <-> 2 H+ + NADH + 3-Hydroxybenzoate | cytosol | 1.2.1.28 | - | -

Subsystem: 3-chlorotoluene degradation II